iCTH775 (maranasgroup/iCTH669): Arginine and proline metabolism
Organism: an organism or community that the file does not name
23 reactions and 26 genes.
The model file names no subsystems; reactions are grouped by the subsystem or pathway that their identifiers have in BiGG, VMH, KEGG or MetaCyc, so a group may be only a fragment of its pathway.

reaction | equation | compartment | EC | gene rule | PMID
Acetylornithine transaminase | N Acetylornithine c + 2 Oxoglutarate c ⇌ 2 Acetamido 5 oxopentanoate c + L Glutamate c | cytosol | 2.6.1.11 | GenBank_acetylornithine_and_succinylornithine_aminotransferase_1866 | -
N-acetyl-g-glutamyl-phosphate reductase | 2 Acetamido 5 oxopentanoate c + NADP_c + Phosphate_c ⇌ n acetylglutamyl phosphate c + H plus c + NADPH_c | cytosol | 1.2.1.38 | CLO1313_RS12975_CDS_1 [CLO1313_RS12975] | -
Proline oxidase  NAD | 1 Pyrroline 5 carboxylate c + 2 H plus c + NADH_c → NAD_c + L Proline c | cytosol | 1.5.1.2 | CLO1313_RS07825_CDS_1 [CLO1313_RS07825] | -
N4 AcetylaminobutanalNAD oxidoreductase | H2O_c + N4 Acetylaminobutanal c + NAD_c ⇌ 4 Acetamidobutanoate c + 2 H plus c + NADH_c | cytosol | 1.2.1.3 | GenBank_Aldehyde_Dehydrogenase | -
Pyrroline-5-carboxylate reductase | 1 Pyrroline 5 carboxylate c + 2 H plus c + NADPH_c → NADP_c + L Proline c | cytosol | 1.5.1.2 | CLO1313_RS07825_CDS_1 [CLO1313_RS07825] | -
Ornithine carbamoyltransferase | Carbamoylphosphate_c + Ornithine_c ⇌ Citrulline_c + H plus c + Phosphate_c | cytosol | 2.1.3.3 | CLO1313_RS13005_CDS_1 [CLO1313_RS13005] | -
Argininosuccinate synthase | L Aspartate c + ATP_c + Citrulline_c ⇌ AMP_c + L Argininosuccinate c + 2 H plus c + PPi_c | cytosol | 6.3.4.5 | CLO1313_RS10405_CDS_1 [CLO1313_RS10405] | -
Argininosuccinate lyase | L Argininosuccinate c ⇌ L Arginine c + Fumarate_c | cytosol | 4.3.2.1 | CLO1313_RS10410_CDS_1 [CLO1313_RS10410] | -
Glutamate-5-semialdehyde dehydrogenase | L Glutamyl 5 phosphate c + H plus c + NADPH_c → L Glutamate5 semialdehyde c + NADP_c + Phosphate_c | cytosol | 1.2.1.41 | CLO1313_RS09950_CDS_1 [CLO1313_RS09950] | -
L-glutamate 5-semialdehyde dehydratase (spontaneous) | L Glutamate5 semialdehyde c ⇌ 1 Pyrroline 5 carboxylate c + H2O_c + H plus c | cytosol | - | - | -
Carbamoyl-phosphate synthase (glutamine-hydrolysing) | 2 ATP_c + CO2_c + L Glutamine c + 2 H2O_c → 2 ADP_c + Carbamoylphosphate_c + L Glutamate c + 3 H plus c + Phosphate_c | cytosol | 6.3.5.5 | CLO1313_RS13000_CDS_1 [CLO1313_RS13000] or CLO1313_RS12995_CDS_1 [CLO1313_RS12995] or CLO1313_RS06440_CDS_1 [CLO1313_RS06440] or CLO1313_RS06435_CDS_1 [CLO1313_RS06435] | -
Glutamate 5-kinase | ATP_c + L Glutamate c → ADP_c + L Glutamyl 5 phosphate c | cytosol | 2.7.2.11 | CLO1313_RS12350_CDS_1 [CLO1313_RS12350] | -
N-acetylglutamate synthase | Acetyl CoA c + L Glutamate c → N Acetyl L glutamate c + CoA_c + H plus c | cytosol | 2.3.1.1 | CLO1313_RS10900_CDS_1 [CLO1313_RS10900] | -
Acetylglutamate kinase | N Acetyl L glutamate c + ATP_c → n acetylglutamyl phosphate c + ADP_c | cytosol | 2.7.2.8 | CLO1313_RS12980_CDS_1 [CLO1313_RS12980] | -
Adenosylmethionine decarboxylase | S Adenosyl L methionine c + H plus c → S Adenosylmethioninamine c + CO2_c | cytosol | 4.1.1.50 | CLO1313_RS07620_CDS_1 [CLO1313_RS07620] | -
Spermidine synthase | S Adenosylmethioninamine c + Putrescine_c → 5 Methylthioadenosine c + H plus c + Spermidine_c | cytosol | 2.5.1.16 | CLO1313_RS07720_CDS_1 [CLO1313_RS07720] | -
5  methylthioadenosine phosphorylase | 5 Methylthioadenosine c + Phosphate_c ⇌ methylthioribose 1 phosphate c + Adenine_c | cytosol | 2.4.2.28 | CLO1313_RS08105_CDS_1 [CLO1313_RS08105] | -
5-methylthioribose-1-phosphate isomerase | methylthioribose 1 phosphate c ⇌ methylthioribulose 1 phosphate c | cytosol | 5.3.1.23 | CLO1313_RS08110_CDS_1 [CLO1313_RS08110] | -
Ornithine Decarboxylase | H plus c + Ornithine_c → CO2_c + Putrescine_c | cytosol | 4.1.1.17 | GenBank_Orn/Lys/Arg_decarboxylase_major_region_1918 or GenBank_Orn/Lys/Arg_decarboxylase_major_region_2108 | -
Aminopropylcadaverine synthase | Cadaverine_c + S Adenosylmethioninamine c → 5 Methylthioadenosine c + H plus c + N-3-aminopropyl-1,5-diaminopentane | cytosol | 2.5.1.16 | CLO1313_RS07720_CDS_1 [CLO1313_RS07720] | -
L erythro 4 Hydroxyglutamate2 oxoglutarate aminotransferase | 4 Hydroxy L glutamate c + 2 Oxoglutarate c ⇌ 4 Hydroxy 2 oxoglutarate c + L Glutamate c | cytosol | 2.6.1.1, 2.6.1.23 | GenBank_aminotransferase_class_I_and_II_0580 or GenBank_aminotransferase_class_I_and_II_0755 | -
D-4-Hydroxy-2-oxoglutarate glyoxylate-lyase | 4 Hydroxy 2 oxoglutarate c ⇌ Glyoxalate_c + Pyruvate_c | cytosol | 4.1.1.3, 4.1.2.14, 4.1.3.16 | CLO1313_RS07685_CDS_1 [CLO1313_RS07685] or CLO1313_RS08660_CDS_1 [CLO1313_RS08660] | -
Agmatinase | Agmatine_c + H2O_c → Putrescine_c + Urea_c | cytosol | 3.5.3.11 | CLO1313_RS07715_CDS_1 [CLO1313_RS07715] | -